SRR9220741.asm1 (Gibbons-Lab/2021_microbiome_course_data): Oxidative Phosphorylation
Organism: an organism or community that the file does not name
11 reactions and 15 genes.
The model file names no subsystems; reactions are grouped by the subsystem or pathway that their identifiers have in BiGG, VMH, KEGG or MetaCyc, so a group may be only a fragment of its pathway.

1. ATP synthase (four protons for one ATP) (periplasm), EC 3.6.3.14
   ADP [cytosol] + 4 H+ [periplasm] + Phosphate [cytosol] ⇌ ATP [cytosol] + H2O [cytosol] + 3 H+ [cytosol]
   Genes: k141_24_77 and k141_24_78 and k141_24_79

2. Calcium transport via ABC system, EC 3.6.3.8
   ATP [cytosol] + Calcium [extracellular space] + H2O [cytosol] → ADP [cytosol] + Calcium [cytosol] + H+ [cytosol] + Phosphate [cytosol]
   Genes: k141_23_2

3. NAD transhydrogenase, EC 1.6.1.1, 1.6.1.2, 1.6.1.3
   Nicotinamide adenine dinucleotide + Nicotinamide adenine dinucleotide phosphate - reduced → Nicotinamide adenine dinucleotide - reduced + Nicotinamide adenine dinucleotide phosphate  (cytosol)
   Genes: k141_21_305 or (k141_21_303 and k141_21_305) or (k141_21_303 and k141_21_304 and k141_21_305)

4. Polyphosphate kinase
   ATP + Phosphate → ADP + Diphosphate  (cytosol)
   Genes: k141_25_185 or k141_38_113

5. Polyphosphate kinase
   ATP + Diphosphate → ADP + Inorganic triphosphate  (cytosol)
   Genes: k141_25_185 or k141_38_113

6. Succinate dehyrdogenase
   Flavin adenine dinucleotide reduced + Ubiquinone-8 → Flavin adenine dinucleotide oxidized + Ubiquinol-8  (cytosol)
   Genes: k141_38_102 and k141_38_103

7. Succinate dehydrogenase (irreversible)
   Ubiquinone-8 + Succinate → Fumarate + Ubiquinol-8  (cytosol)
   Genes: k141_38_102 or (k141_38_102 and k141_38_103)

8. NAD(P) transhydrogenase (periplasm), EC 1.6.1.1
   2 H+ [periplasm] + Nicotinamide adenine dinucleotide - reduced [cytosol] + Nicotinamide adenine dinucleotide phosphate [cytosol] → 2 H+ [cytosol] + Nicotinamide adenine dinucleotide [cytosol] + Nicotinamide adenine dinucleotide phosphate - reduced [cytosol]
   Genes: k141_21_303 and k141_21_305

9. Thioredoxin reductase (NADPH), EC 1.6.4.5, 1.8.1.9
   H+ + Nicotinamide adenine dinucleotide phosphate - reduced + Oxidized thioredoxin → Nicotinamide adenine dinucleotide phosphate + Reduced thioredoxin  (cytosol)
   Genes: k141_18_45 or k141_23_45 or k141_25_26 or (k141_18_45 and k141_25_26)

10. NADPH Quinone Reductase (Menaquinone-8)
   H+ + Menaquinone 8 + Nicotinamide adenine dinucleotide phosphate - reduced → Menaquinol 8 + Nicotinamide adenine dinucleotide phosphate  (cytosol)
   Genes: k141_21_273

11. Trithionate Reductase
   Menaquinol 8 [cytosol] + Trithionate [periplasm] → 4 H+ [cytosol] + Menaquinone 8 [cytosol] + Sulfite [periplasm] + Thiosulfate [periplasm]

Genes: k141_24_77, k141_24_78, k141_24_79, k141_23_2, k141_21_273, k141_21_305, k141_21_303, k141_21_304, k141_25_185, k141_38_113, k141_38_102, k141_38_103, k141_18_45, k141_23_45, k141_25_26